One subsystem of 210007.7 (emmamglass/PATHGENN), a genome-scale metabolic model of Streptococcus mutans UA159: 7 reactions and 12 genes.
The model file names no subsystems; reactions are grouped by the subsystem or pathway that their identifiers have in BiGG, VMH, KEGG or MetaCyc, so a group may be only a fragment of its pathway.
Identifiers like euz:DVS28_a1954 are KEGG genes, often of other species, which seem to stand in for this genome's matching genes.

1. Acyl-Coa:1,2-Diacyl-Sn-Glycerol O-Acyltransferase, EC 2.3.1.20
   Triglyceride + CoA <=> Acyl-CoA + 1,2-Diacyl-sn-glycerol  (cytosol)
   Genes: euz:DVS28_a1954 or blin:BLSMQ_1071

2. ATP:1,2-diacylglycerol 3-phosphotransferase, EC 2.7.1.107
   1,2-Diacyl-sn-glycerol + ATP <=> ADP + H+ + 1,2-diacyl-sn-glycerol 3-phosphate  (cytosol)
   Genes: smu:SMU_1542c or apr:Apre_0330

3. Phosphatidylglycerol:Membrane-Derived-Oligosaccharide-D-Glucose Glycerophosphotransferase, EC 2.7.8.20
   Diglucosyl-diacylglycerol + Phosphatidylglycerol <=> Glycerophosphoglycoglycerolipid + 1,2-Diacyl-sn-glycerol  (cytosol)
   Genes: smu:SMU_775c

4. UDPglucose:1,2-diacylglycerol 3-D-glucosyltransferase, EC 2.4.1.157, 2.4.1.336
   UDP-glucose + 1,2-Diacyl-sn-glycerol <=> Glcbeta1->3acyl2Gro + UDP  (cytosol)
   Genes: pma:Pro_1819

5. Sn-Glycerol-3-Phosphate Phosphohydrolase, EC 3.1.3.21
   Glycerol-3-phosphate + H2O => Glycerol + Phosphate  (cytosol)
   Genes: vpn:A21D_00453 or bcl:ABC0854

6. Glycerol:Nad+ 2-Oxidoreductase, EC 1.1.1.6
   Glycerol + NAD <=> Glycerone + NADH + H+  (cytosol)
   Genes: smu:SMU_1309c or smu:SMU_495 or smut:SMUGS5_01555

7. Digalactosyl-diacylglycerol galactohydrolase, EC 3.2.1.22
   2,3-Di-O-acyl-1-O-(6-O-alpha-D-galactosyl-beta-D-galactosyl)-D- glycerol + H2O <=> MGDG + alpha-D-Galactose  (cytosol)
   Genes: smu:SMU_877

Genes: smu:SMU_1542c, apr:Apre_0330, euz:DVS28_a1954, blin:BLSMQ_1071, smu:SMU_1309c, smu:SMU_495, smut:SMUGS5_01555, vpn:A21D_00453, bcl:ABC0854, smu:SMU_775c, smu:SMU_877, pma:Pro_1819

Subsystem: Glycerolipid metabolism